Purine and Pyrimidine Biosynthesis in Corynebacterium jeikeium FDAARGOS 328
Subsystem of EMBL GEMs Corynebacterium jeikeium FDAARGOS 328, a genome-scale metabolic model of Corynebacterium jeikeium FDAARGOS 328. It holds 21 reactions and 21 genes.
The model file names no subsystems; reactions are grouped by the subsystem or pathway that their identifiers have in BiGG, VMH, KEGG or MetaCyc, so a group may be only a fragment of its pathway.

reaction | equation | compartment | EC | gene rule | PMID
Adenylosuccinate synthase | L-Aspartate + GTP + IMP → N6-(1,2-Dicarboxyethyl)-AMP + GDP + 2 H+ + Phosphate | cytosol | 6.3.4.4 | WP_016421542.1 | -
Adenylsuccinate lyase | N6-(1,2-Dicarboxyethyl)-AMP ⇌ AMP + Fumarate | cytosol | 4.3.2.2 | WP_069359129.1 | -
Adenylosuccinate lyase | (S)-2-[5-Amino-1-(5-phospho-D-ribosyl)imidazole-4-carboxamido]succinate ⇌ 5-Amino-1-(5-Phospho-D-ribosyl)imidazole-4-carboxamide + Fumarate | cytosol | 4.3.2.2 | WP_069359129.1 | -
Phosphoribosylaminoimidazolecarboxamide formyltransferase | 10-Formyltetrahydrofolate + 5-Amino-1-(5-Phospho-D-ribosyl)imidazole-4-carboxamide ⇌ 5-Formamido-1-(5-phospho-D-ribosyl)imidazole-4-carboxamide + 5,6,7,8-Tetrahydrofolate | cytosol | 2.1.2.3 | WP_088611947.1 | -
IMP cyclohydrolase | H2O + IMP ⇌ 5-Formamido-1-(5-phospho-D-ribosyl)imidazole-4-carboxamide | cytosol | 3.5.4.10 | WP_088611947.1 | -
Phosphoribosylglycinamide formyltransferase | 10-Formyltetrahydrofolate + N1-(5-Phospho-D-ribosyl)glycinamide ⇌ N2-Formyl-N1-(5-phospho-D-ribosyl)glycinamide + H+ + 5,6,7,8-Tetrahydrofolate | cytosol | 2.1.2.2 | WP_016422166.1 | -
Phosphoribosylformylglycinamidine synthase | ATP + N2-Formyl-N1-(5-phospho-D-ribosyl)glycinamide + L-Glutamine + H2O → ADP + 2-(Formamido)-N1-(5-phospho-D-ribosyl)acetamidine + L-Glutamate + H+ + Phosphate | cytosol | 6.3.5.3 | WP_088611834.1 | -
Phosphoribosylaminoimidazole synthase | ATP + 2-(Formamido)-N1-(5-phospho-D-ribosyl)acetamidine → ADP + 5-amino-1-(5-phospho-D-ribosyl)imidazole + 2 H+ + Phosphate | cytosol | 6.3.3.1 | WP_016421389.1 | -
Aspartate carbamoyltransferase | L-Aspartate + Carbamoyl phosphate → N-Carbamoyl-L-aspartate + H+ + Phosphate | cytosol | 2.1.3.2 | WP_016422709.1 | -
Dihydroorotase | (S)-Dihydroorotate + H2O ⇌ N-Carbamoyl-L-aspartate + H+ | cytosol | 3.5.2.3 | WP_088611532.1 | -
CTP synthase (glutamine) | ATP + L-Glutamine + H2O + UTP → ADP + CTP + L-Glutamate + 2 H+ + Phosphate | cytosol | 6.3.4.2 | WP_016422857.1 | -
Dihydoorotic acid dehydrogenase (quinone8) | (S)-Dihydroorotate + Ubiquinone-8 → Orotate + Ubiquinol-8 | cytosol | - | WP_049193506.1 | -
Orotate phosphoribosyltransferase | Orotidine 5'-phosphate + Diphosphate ⇌ Orotate + 5-Phospho-alpha-D-ribose 1-diphosphate | cytosol | 2.4.2.10 | WP_049169851.1 | -
Glutamine phosphoribosyldiphosphate amidotransferase | L-Glutamine + H2O + 5-Phospho-alpha-D-ribose 1-diphosphate → L-Glutamate + Diphosphate + 5-Phospho-beta-D-ribosylamine | cytosol | 2.4.2.14 | WP_016422947.1 or WP_049173068.1 | -
Phosphoribosylglycinamide synthase | ATP + Glycine + 5-Phospho-beta-D-ribosylamine ⇌ ADP + N1-(5-Phospho-D-ribosyl)glycinamide + H+ + Phosphate | cytosol | 6.3.4.13 | WP_049172166.1 | -
GAR transformylase-T | ATP + Formate + N1-(5-Phospho-D-ribosyl)glycinamide → ADP + N2-Formyl-N1-(5-phospho-D-ribosyl)glycinamide + H+ + Phosphate | cytosol | 2.1.2.- | WP_088611754.1 | -
Dihydroorotic acid (menaquinone-8) | (S)-Dihydroorotate + Menaquinone 8 → Menaquinol 8 + Orotate | cytosol | - | WP_049193506.1 | -
IMP dehydrogenase | H2O + IMP + NAD+ → H+ + NADH + Xanthosine 5'-phosphate | cytosol | 1.1.1.205 | WP_016422119.1 and WP_048731529.1 and WP_070438731.1 | -
GMP synthase | ATP + L-Glutamine + H2O + Xanthosine 5'-phosphate → AMP + L-Glutamate + GMP + 2 H+ + Diphosphate | cytosol | 6.3.5.2 | WP_070642892.1 | -
Orotidine-5'-phosphate decarboxylase | H+ + Orotidine 5'-phosphate → CO2 + UMP | cytosol | 4.1.1.23 | WP_070438379.1 | -
Phosphoribosylaminoimidazolesuccinocarboxamide synthase | 5-amino-1-(5-phospho-D-ribosyl)imidazole-4-carboxylate + L-Aspartate + ATP → (S)-2-[5-Amino-1-(5-phospho-D-ribosyl)imidazole-4-carboxamido]succinate + ADP + H+ + Phosphate | cytosol | 6.3.2.6 | WP_016421399.1 | -

Genes: WP_069359129.1, WP_016421542.1, WP_088611947.1, WP_016422709.1, WP_016422857.1, WP_049193506.1, WP_088611532.1, WP_016422166.1, WP_088611754.1, WP_016422947.1, WP_049173068.1, WP_070642892.1, WP_016422119.1, WP_048731529.1, WP_070438731.1, WP_070438379.1, WP_049169851.1, WP_049172166.1, WP_016421389.1, WP_016421399.1, WP_088611834.1